Cardiolipin Biosynthesis CL(11:0/i-16:0/i-17:0/22:0) (SMP0615130)

Organism: Rattus norvegicus
Category: Metabolite Pathway / Metabolic
Propagated by homology from SMP0188328

Summary:
Cardiolipin (CL) is an important component of the inner mitochondrial membrane where it constitutes about 20% of the total lipid composition. It is essential for the optimal function of numerous enzymes that are involved in mitochondrial energy metabolism (Wikipedia). Cardiolipin biosynthesis occurs mainly in the mitochondria, but there also exists an alternative synthesis route for CDP-diacylglycerol that takes place in the endoplasmic reticulum. This second route may supplement this pathway. All membrane-localized enzymes are coloured dark green in the image. First, dihydroxyacetone phosphate (or glycerone phosphate) from glycolysis is used by the cytosolic enzyme glycerol-3-phosphate dehydrogenase [NAD(+)] to synthesize sn-glycerol 3-phosphate. Second, the mitochondrial outer membrane enzyme glycerol-3-phosphate acyltransferase esterifies an acyl-group to the sn-1 position of sn-glycerol 3-phosphate to form 1-acyl-sn-glycerol 3-phosphate (lysophosphatidic acid or LPA). Third, the enzyme 1-acyl-sn-glycerol-3-phosphate acyltransferase converts LPA into phosphatidic acid (PA or 1,2-diacyl-sn-glycerol 3-phosphate) by esterifying an acyl-group to the sn-2 position of the glycerol backbone. PA is then transferred to the inner mitochondrial membrane to continue cardiolipin synthesis. Fourth, magnesium-dependent phosphatidate cytidylyltransferase catalyzes the conversion of PA into CDP-diacylglycerol. Fifth, CDP-diacylglycerol--glycerol-3-phosphate 3-phosphatidyltransferase synthesizes phosphatidylglycerophosphate (PGP). Sixth, phosphatidylglycerophosphatase and protein-tyrosine phosphatase dephosphorylates PGP to form phosphatidylglycerol (PG). Last, cardiolipin synthase catalyzes the synthesis of cardiolipin by transferring a phosphatidyl group from a second CDP-diacylglycerol to PG. It requires a divalent metal cation cofactor.

References:
PMID 15057822, PMID 22673903, PMID 15489334, PMID 15632090